One subsystem of model_1 (rafaefarrukh/BSc_Thesis), a genome-scale metabolic model of an organism or community that the file does not name: 3 reactions and 1 gene.
The model file names no subsystems; reactions are grouped by the subsystem or pathway that their identifiers have in BiGG, VMH, KEGG or MetaCyc, so a group may be only a fragment of its pathway.

- Dodecanoate (n-C12:0) + 3 H+ + Malonyl CoA + 2 NADPH → CO2 + CoA + H2O + 2 NADP+ + Tetradecanoate (n-C14:0) in the cytosol. Fatty acid synthase  n C140 (EC 2.3.1.85), encoded by BHNFPM_02655.
- 1-hexadecanoyl-sn-glycerol 3-phosphate + H2O ⇌ Glycerol 3-phosphate + 3 H+ + Hexadecenoate (n-C16:1) in the cytosol. HDECH, no gene assigned.
- H2O + Phosphatidyl 1D myo inositol → 1,2-Diacyl-sn-glycerol (dihexadecanoyl, n-C16:0) + H+ + 1D-myo-Inositol 1-phosphate in the cytosol. PLCD, no gene assigned.

Subsystem: Fatty Acid Metabolism